Pathway: Pantothenate and CoA biosynthesis - Sporosarcina sp. ANT_H38
KEGG pathway spoh00770
Organism: Sporosarcina sp. ANT_H38 (Prokaryotes > Bacteria > Bacilli > Sporosarcina)
The steps and any description are KEGG's general ones. This genome's genes are matched to them by orthology.
Only part of this genome's gene assignments is listed here.
Class: Metabolism > Metabolism of cofactors and vitamins

Pantothenate biosynthesis, valine/L-aspartate => pantothenate (module M00119, complete in this genome)
1) L-Valine <=> 3-Methyl-2-oxobutanoic acid. L-Valine + 2-Oxoglutarate <=> 3-Methyl-2-oxobutanoic acid + L-Glutamate (R01214, EC 2.6.1.42). Catalysed by branched-chain amino acid aminotransferase: ilvE (GGGNBK_17085).
2) 3-Methyl-2-oxobutanoic acid => 2-Dehydropantoate. 5,10-Methylenetetrahydrofolate + 3-Methyl-2-oxobutanoic acid + H2O <=> Tetrahydrofolate + 2-Dehydropantoate (R01226, EC 2.1.2.11). Catalysed by 3-methyl-2-oxobutanoate hydroxymethyltransferase: panB (GGGNBK_10055).
3) 2-Dehydropantoate <=> (R)-Pantoate. Reaction R02472.
4) New starting compound: L-Aspartate => beta-Alanine. L-Aspartate <=> beta-Alanine + CO2 (R00489, EC 4.1.1.11). Catalysed by aspartate 1-decarboxylase: panD (GGGNBK_10065).
5) (R)-Pantoate + beta-Alanine => Pantothenate. ATP + (R)-Pantoate + beta-Alanine <=> AMP + Diphosphate + Pantothenate (R02473, EC 6.3.2.1). Catalysed by pantoate--beta-alanine ligase: panC (GGGNBK_10060).

Coenzyme A biosynthesis, pantothenate => CoA (module M00120, complete in this genome)
1) Pantothenate => D-4'-Phosphopantothenate. ATP + Pantothenate <=> ADP + D-4'-Phosphopantothenate (R03018, EC 2.7.1.33). Catalysed by type III pantothenate kinase: coaX (GGGNBK_01915).
2) D-4'-Phosphopantothenate => (R)-4'-Phosphopantothenoyl-L-cysteine. Reaction R04230 or R04231.
3) (R)-4'-Phosphopantothenoyl-L-cysteine => Pantetheine 4'-phosphate. Reaction R03269.
4) Pantetheine 4'-phosphate <=> Dephospho-CoA. ATP + Pantetheine 4'-phosphate <=> Diphosphate + Dephospho-CoA (R03035, EC 2.7.7.3). Catalysed by pantetheine-phosphate adenylyltransferase: coaD (GGGNBK_07230).
5) Dephospho-CoA => CoA. ATP + Dephospho-CoA <=> ADP + CoA (R00130, EC 2.7.1.24). Catalysed by dephospho-CoA kinase: coaE (GGGNBK_15635).

Further reactions
  Pyruvate => (S)-2-Acetolactate. (S)-2-Acetolactate + CO2 <=> 2 Pyruvate (R00226, EC 2.2.1.6). Catalysed by acetolactate synthase I/II/III large subunit: ilvB (GGGNBK_04940), ilvB (GGGNBK_05670); acetolactate synthase I/III small subunit: ilvN (GGGNBK_05675).
  (S)-2-Acetolactate => (R)-2,3-Dihydroxy-3-methylbutanoate. (R)-2,3-Dihydroxy-3-methylbutanoate + NADP+ <=> (S)-2-Acetolactate + NADPH + H+ (R04439, EC 1.1.1.86). Catalysed by ketol-acid reductoisomerase: ilvC (GGGNBK_05680).
  (R)-2,3-Dihydroxy-3-methylbutanoate => 3-Methyl-2-oxobutanoic acid. (R)-2,3-Dihydroxy-3-methylbutanoate <=> 3-Methyl-2-oxobutanoic acid + H2O (R04441, EC 4.2.1.9). Catalysed by dihydroxy-acid dehydratase: ilvD (GGGNBK_05665).
  3-Ureidopropionate => beta-Alanine. 3-Ureidopropionate + H2O <=> beta-Alanine + CO2 + Ammonia (R00905, EC 3.5.1.6). Catalysed by beta-ureidopropionase / N-carbamoyl-L-amino-acid hydrolase: argE (GGGNBK_00205).
  Pantetheine => Pantetheine 4'-phosphate. ATP + Pantetheine <=> ADP + Pantetheine 4'-phosphate (R02971, EC 2.7.1.33). Catalysed by type III pantothenate kinase: coaX.
  N-((R)-Pantothenoyl)-L-cysteine => (R)-4'-Phosphopantothenoyl-L-cysteine. ATP + N-((R)-Pantothenoyl)-L-cysteine <=> ADP + (R)-4'-Phosphopantothenoyl-L-cysteine (R04391, EC 2.7.1.33). Catalysed by type III pantothenate kinase: coaX.

Modules complete in this genome
  Valine/isoleucine biosynthesis, pyruvate => valine / 2-oxobutanoate => isoleucine (M00019)
  Pantothenate biosynthesis, valine/L-aspartate => pantothenate (M00119)
  Coenzyme A biosynthesis, pantothenate => CoA (M00120)
